temp_beforeGIMME (diCenzo-Lab/011_2023_Soybean_FBA): genome-scale metabolic model of an organism or community that the file does not name
File temp_beforeGIMME.mat in the GitHub repository diCenzo-Lab/011_2023_Soybean_FBA.

The model has 4134 reactions, 3071 metabolites and 9841 genes. Metabolites by compartment: cytosol 1807, compartment p 749, mitochondrion 247, compartment x 174, extracellular space 94.
The model file names no subsystems; reactions are grouped by the subsystem or pathway that their identifiers have in BiGG, VMH, KEGG or MetaCyc, so a group may be only a fragment of its pathway.

Subsystems (reactions, genes):
- Reactions with no subsystem: 2411, 8792
- Transport: 964, 173
- bja00230: 47, 42
- bja00240: 36, 31
- bja00330: 34, 31
- bja00061: 32, 35
- bja00564: 29, 21
- bja00071: 26, 45
- bja00400: 23, 32
- bja00190: 21, 56
- bja00350: 19, 15
- bja00520: 19, 25
- bja00280: 18, 49
- bja00290: 18, 29
- bja00680: 18, 58
- bja00750: 18, 8
- bja00910: 18, 69
- bja00760: 18, 14
- bja00360: 16, 31
- bja00340: 16, 15
- Exchange and demand reactions: 15, 0
- bja00790: 15, 9
- bja00620: 14, 21
- bja00630: 14, 24
- bja00270: 13, 14
- bja00540: 13, 8
- bja00770: 13, 29
- bja00710: 13, 25
- bja00640: 12, 21
- bja00860: 12, 11
- bja00250: 11, 14
- bja00670: 11, 8
- bja00550: 11, 14
- bja00480: 10, 18
- bja00040: 10, 7
- bja00030: 10, 21
- bja00650: 9, 14
- bja00920: 9, 17
- bja00740: 9, 6
- bja00500: 9, 7
- bja00010: 8, 24
- bja00260: 8, 18
- bja00051: 7, 3
- bja00300: 7, 19
- bja00052: 6, 4
- bja00410: 5, 16
- bja00020: 5, 14
- bja00561: 5, 9
- OF: 5, 22
- bja00053: 5, 8
- bja00270 bja00300: 3, 4
- bja00052 bja00500 bja00520: 3, 5
- bja00473: 2, 2
- bja00030 bja00051: 2, 6
- bja00410 bja00770: 2, 5
- bja00310 bja00380 bja00650: 2, 7
- bja00330 bja00910: 2, 6
- bja00630 bja00640: 2, 4
- bja00350 bja00650: 2, 2
- bja00072 bja00280 bja00310 bja00380 bja00620 bja00630 bja00640 bja00650: 1, 12
- bja00290 bja00650: 1, 6
- bja00310: 1, 4
- bja00670 bja00680: 1, 1
- bja00330 bja00471 bja00910: 1, 2
- bja00471: 1, 1
- bja00630 bja00680: 1, 3
- bja00280 bja00650: 1, 3
- bja00620 bja00630 bja00680 bja00710: 1, 1
- bja00720: 1, 1
- bja00030 bja00051 bja00680: 1, 2
- bja00030 bja00500 bja00520: 1, 1
- bja00680 bja00710 bja00720: 1, 1
- bja00020 bja00620 bja00710: 1, 1
- bja00230 bja00620 bja00710: 1, 1
- bja00040 bja00710: 1, 2
- bja00780: 1, 0
- bja00051  bja00710: 1, 1
- bja00290 bja00770: 1, 3

Biomass reaction Leave_R_BiomassShoot: 51.02 Leave_4-AMINO-BUTYRATE [cytosol] + 47.1185 Leave_5-OXOPROLINE [cytosol] + 236.604 Leave_ALPHA-D-GALACTOSE [cytosol] + 3.08008 Leave_ATP [cytosol] + 425.763 Leave_BETA-D-FRUCTOSE [cytosol] + 1260.91 Leave_CELLULOSE [cytosol] + 3.69333 Leave_CHLOROPHYLL-A [compartment p] + 1.9835 Leave_CHLOROPHYLL-B [compartment p] + 30.4641 Leave_CIT [cytosol] + 299.402 Leave_CONIFERYL-ALCOHOL [cytosol] + 28.2815 Leave_COUMARYL-ALCOHOL [cytosol] + 308.719 Leave_CPD-12513 [cytosol] + 22.6446 Leave_CPD-13118 [cytosol] + 3.08008 Leave_CTP [cytosol] + 68.9428 Leave_CYS [cytosol] + 56.2047 Leave_Charged-ALA-tRNAs [cytosol] + 1.42096 Leave_Charged-ASN-tRNAs [cytosol] + 47.4732 Leave_Charged-ASP-tRNAs [cytosol] + 3.72157 Leave_Charged-CYS-tRNAs [cytosol] + 338.039 Leave_Charged-GLN-tRNAs [cytosol] + 41.4302 Leave_Charged-GLT-tRNAs [cytosol] + 56.5628 Leave_Charged-GLY-tRNAs [cytosol] + 27.4 Leave_Charged-ILE-tRNAs [cytosol] + 42.7414 Leave_Charged-LEU-tRNAs [cytosol] + 218.859 Leave_Charged-LYS-tRNAs [cytosol] + 16.3076 Leave_Charged-MET-tRNAs [cytosol] + 27.8861 Leave_Charged-PHE-tRNAs [cytosol] + 39.0981 Leave_Charged-PRO-tRNAs [cytosol] + 40.6113 Leave_Charged-SER-tRNAs [cytosol] + 41.3695 Leave_Charged-THR-tRNAs [cytosol] + 0.269929 Leave_Charged-TRP-tRNAs [cytosol] + 27.7579 Leave_Charged-TYR-tRNAs [cytosol] + 38.8247 Leave_Charged-VAL-tRNAs [cytosol] + 7.67867 Leave_DATP [cytosol] + 4.70628 Leave_DCTP [cytosol] + 4.70628 Leave_DGTP [cytosol] + 142.241 Leave_FUM [cytosol] + 81.6171 Leave_GDP-L-GALACTOSE [cytosol] + 71.1853 Leave_GDP-MANNOSE [cytosol] + 40.7659 Leave_GLC [cytosol] + 87.4952 Leave_GLT [cytosol] + 11.4583 Leave_GLY [cytosol] + 3.08008 Leave_GTP [cytosol] + 8.02366 Leave_ILE [cytosol] + 123.136 Leave_L-ALPHA-ALANINE [cytosol] + 63.2835 Leave_L-ASPARTATE [cytosol] + 36.76 Leave_LEU [cytosol] + 38.6362 Leave_LINOLEIC_ACID [cytosol] + 3.45787 Leave_LYS [cytosol] + 70.4515 Leave_MAL [cytosol] + 11.2887 Leave_MET [cytosol] + 27.602 Leave_MYO-INOSITOL [cytosol] + 55.4976 Leave_OLEATE-CPD [cytosol] + 29.7015 Leave_PALMITATE [cytosol] + 7.00907 Leave_PHE [cytosol] + 14.68 Leave_PRO [cytosol] + 20.3671 Leave_PUTRESCINE [cytosol] + 105.998 Leave_RIBOSE-5P [cytosol] + 46.1656 Leave_SER [cytosol] + 38.8274 Leave_SINAPYL-ALCOHOL [cytosol] + 69.3828 Leave_STARCH [compartment p] + 50.4347 Leave_STEARIC_ACID [cytosol] + 3.95329 Leave_SUCROSE [cytosol] + 6.47827 Leave_SUC [cytosol] + 42.0783 Leave_THR [cytosol] + 7.67867 Leave_TTP [cytosol] + 30.9939 Leave_TYR [cytosol] + 852.293 Leave_UDP-D-XYLOSE [cytosol] + 23.1869 Leave_UDP-GLUCOSE [cytosol] + 44.2432 Leave_UDP-L-RHAMNOSE [cytosol] + 3.08008 Leave_UTP [cytosol] + 10.1292 Leave_VAL [cytosol] + 2506.96 Leave_WATER [cytosol] => 56.2047 Leave_ALA-tRNAs [cytosol] + 1.42096 Leave_ASN-tRNAs [cytosol] + 47.4732 Leave_ASP-tRNAs [cytosol] + Leave_BiomassShoot [cytosol] + 3.72157 Leave_CYS-tRNAs [cytosol] + 152.802 Leave_GDP [cytosol] + 338.039 Leave_GLN-tRNAs [cytosol] + 41.4302 Leave_GLT-tRNAs [cytosol] + 56.5628 Leave_GLY-tRNAs [cytosol] + 27.4 Leave_ILE-tRNAs [cytosol] + 42.7414 Leave_LEU-tRNAs [cytosol] + 218.859 Leave_LYS-tRNAs [cytosol] + 16.3076 Leave_MET-tRNAs [cytosol] + 27.8861 Leave_PHE-tRNAs [cytosol] + 37.0902 Leave_PPI [cytosol] + 39.0981 Leave_PRO-tRNAs [cytosol] + 539.077 Leave_PROTON [cytosol] + 40.6113 Leave_SER-tRNAs [cytosol] + 41.3695 Leave_THR-tRNAs [cytosol] + 0.269929 Leave_TRP-tRNAs [cytosol] + 27.7579 Leave_TYR-tRNAs [cytosol] + 919.723 Leave_UDP [cytosol] + 38.8247 Leave_VAL-tRNAs [cytosol]

Biomass reaction Root_R_BiomassRoot: 51.9526 Root_4-AMINO-BUTYRATE + 38.0022 Root_5-OXOPROLINE + 102.342 Root_ALPHA-D-GALACTOSE + 1.89973 Root_ATP + 681.77 Root_BETA-D-FRUCTOSE + 1492.16 Root_CELLULOSE + 25.756 Root_CIT + 354.311 Root_CONIFERYL-ALCOHOL + 33.4682 Root_COUMARYL-ALCOHOL + 41.7734 Root_CYS + 48.6961 Root_Charged-ALA-tRNAs + 0.243643 Root_Charged-ASN-tRNAs + 36.5117 Root_Charged-ASP-tRNAs + 1.88307 Root_Charged-CYS-tRNAs + 25.4945 Root_Charged-GLN-tRNAs + 28.3815 Root_Charged-GLT-tRNAs + 47.9047 Root_Charged-GLY-tRNAs + 26.9478 Root_Charged-ILE-tRNAs + 36.2519 Root_Charged-LEU-tRNAs + 120.018 Root_Charged-LYS-tRNAs + 10.92 Root_Charged-MET-tRNAs + 23.9382 Root_Charged-PHE-tRNAs + 36.7461 Root_Charged-PRO-tRNAs + 35.0128 Root_Charged-SER-tRNAs + 29.8354 Root_Charged-THR-tRNAs + 0.188491 Root_Charged-TRP-tRNAs + 16.0322 Root_Charged-TYR-tRNAs + 37.0417 Root_Charged-VAL-tRNAs + 10.2585 Root_DATP + 6.28749 Root_DCTP + 6.28749 Root_DGTP + 75.8243 Root_FUM + 224.364 Root_GDP-L-GALACTOSE + 60.3337 Root_GDP-MANNOSE + 36.5521 Root_GLC + 82.6808 Root_GLT + 6.15095 Root_GLY + 1.89973 Root_GTP + 8.06783 Root_ILE + 142.759 Root_L-ALPHA-ALANINE + 45.6342 Root_L-ASPARTATE + 20.3365 Root_LEU + 18.2 Root_LINOLEIC_ACID + 6.71812 Root_LYS + 120.057 Root_MAL + 3.45466 Root_MET + 29.7473 Root_MYO-INOSITOL + 29.7473 Root_OLEATE-CPD + 24.8148 Root_PALMITATE + 3.976 Root_PHE + 9.98991 Root_PRO + 73.1291 Root_PUTRESCINE + 152.149 Root_RIBOSE-5P + 50.4591 Root_SER + 45.9482 Root_SINAPYL-ALCOHOL + 30.3845 Root_STEARIC_ACID + 4.43973 Root_SUCROSE + 5.95322 Root_SUC + 40.5179 Root_THR + 10.2585 Root_TTP + 21.3099 Root_TYR + 1066.36 Root_UDP-D-XYLOSE + 23.6161 Root_UDP-GLUCOSE + 250.408 Root_UDP-L-RHAMNOSE + 1.89973 Root_UTP + 12.4967 Root_VAL + 2227.82 Root_WATER => 48.6961 Root_ALA-tRNAs + 0.243643 Root_ASN-tRNAs + 36.5117 Root_ASP-tRNAs + Root_BiomassRoot + 0.899732 Root_CTP + 1.88307 Root_CYS-tRNAs + 284.697 Root_GDP + 25.4945 Root_GLN-tRNAs + 28.3815 Root_GLT-tRNAs + 47.9047 Root_GLY-tRNAs + 26.9478 Root_ILE-tRNAs + 36.2519 Root_LEU-tRNAs + 120.018 Root_LYS-tRNAs + 10.92 Root_MET-tRNAs + 23.9382 Root_PHE-tRNAs + 40.691 Root_PPI + 36.7461 Root_PRO-tRNAs + 1009.88 Root_PROTON + 35.0128 Root_SER-tRNAs + 29.8354 Root_THR-tRNAs + 0.188491 Root_TRP-tRNAs + 16.0322 Root_TYR-tRNAs + 1340.38 Root_UDP + 37.0417 Root_VAL-tRNAs